AGORA2 Acinetobacter guillouiae CIP 63 46: Pyruvate metabolism
Organism: Acinetobacter guillouiae CIP 63 46
18 reactions and 32 genes.

reaction | equation | compartment | EC | gene rule | PMID
aldehyde dehydrogenase (aminoacetaldehyde, nad[c]) | Aminoacetaldehyde + H2O + NAD+ <=> Glycine + 2 H+ + NADH | cytosol | 1.2.1.3 | F981_RS19780 or F981_RS00410 or F981_RS08235 or F981_RS05880 or F981_RS01620 or F981_RS00825 or F981_RS07970 or F981_RS00830 | -
acetaldehyde dehydrogenase (acetylating) | Acetaldehyde + CoA + NAD+ <=> Acetyl-CoA + H+ + NADH | cytosol | 1.2.1.10 | - | -
Acetyl-CoA:carbon-dioxide ligase (ADP-forming) | Acetyl-CoA + Carboxybiotin-carboxyl-carrier protein => Holocarboxylase (biotin covalent bound to Lys residue of apoC) + Malonyl-CoA | cytosol | 6.4.1.2 | F981_RS18080 and F981_RS15220 | -
phosphotransacetylase | Acetyl-CoA + phosphate <=> Acetyl phosphate + CoA | cytosol | 2.3.1.8 | F981_RS22480 | -
acetate kinase | Acetate + ATP <=> Acetyl phosphate + ADP | cytosol | 2.7.2.1 | F981_RS22485 | -
acylphosphatase (2) | Acetyl phosphate + H2O => Acetate + H+ + phosphate | cytosol | 3.6.1.7 | F981_RS05705 | -
2-Oxogluterate synthase | CO2 + NADH + Succinyl-CoA => 2-Oxoglutarate + CoA + NAD+ | cytosol | 1.2.4.2, 1.8.1.4, 2.3.1.61 | F981_RS00765 or F981_RS00755 or F981_RS00760 | -
alcohol dehydrogenase (glycerol) | D-Glyceraldehyde + H+ + NADH <=> Glycerol + NAD+ | cytosol | 1.1.1.1 | F981_RS19775 or F981_RS08240 or F981_RS19535 or F981_RS05900 or F981_RS05970 or F981_RS04490 or F981_RS13880 | -
L-Lactate dehydrogenase, irreversible | 2 Ferricytochrome c + L-lactate => 2 Ferrocytochrome C + 2 H+ + Pyruvate | cytosol | - | F981_RS22410 or F981_RS00415 or F981_RS19870 | -
D-Lactate Dehydrogenase | D-lactate + NAD+ <=> H+ + NADH + Pyruvate | cytosol | 1.1.1.28 | F981_RS00420 or F981_RS19865 | -
L-Lactate dehydrogenase (ubiquinone) | L-lactate + Ubiquinone-8 => Pyruvate + Ubiquinol-8 | cytosol | 1.1.2.3 | F981_RS19870 or F981_RS00415 or F981_RS22410 | -
L-Lactate dehydrogenase (menaquinone) | L-lactate + Menaquinone 8 => Menaquinol 8 + Pyruvate | cytosol | 1.1.2.3 | F981_RS00415 or F981_RS19870 or F981_RS22410 | -
Malic Enzyme (NADP) | L-malate + NADP+ => CO2 + NADPH + Pyruvate | cytosol | 1.1.1.40 | F981_RS00115 | -
phosphoenolpyruvate carboxylase, reversible | H+ + Oxaloacetate + phosphate <=> CO2 + H2O + Phosphoenolpyruvate | cytosol | 4.1.1.31 | F981_RS04565 | -
D-Lactate dehydrogenase irreversible | 2 Ferricytochrome c + D-lactate => 2 Ferrocytochrome C + 2 H+ + Pyruvate | cytosol | 1.1.2.4, 1.1.2.5 | F981_RS19865 or F981_RS00420 | -
Hydroxyacylglutathione Hydrolase | H2O + (R)-S-lactoylglutathionate(1-) => Reduced glutathione + H+ + D-lactate | cytosol | 3.1.2.6 | F981_RS05280 | -
Lactoylglutathione Lyase | Reduced glutathione + methylglyoxal => (R)-S-lactoylglutathionate(1-) | cytosol | 4.4.1.5 | F981_RS10340 | -
D-lactate dehydrogenase | D-lactate + Ubiquinone-8 => Pyruvate + Ubiquinol-8 | cytosol | 1.1.2.4 | F981_RS19865 or F981_RS00420 | -